AGORA2 Escherichia coli STEC EH250: Pyruvate metabolism
Organism: Escherichia coli STEC EH250
24 reactions and 35 genes.

reaction | equation | compartment | EC | gene rule | PMID
ACALD: acetaldehyde dehydrogenase (acetylating) | Acetaldehyde + CoA + NAD+ <=> Acetyl-CoA + H+ + NADH | cytosol | 1.2.1.10 | ECSTECEH250_RS10175 or ECSTECEH250_RS16425 | -
ACCOACL: Acetyl-CoA:carbon-dioxide ligase (ADP-forming) | Acetyl-CoA + Carboxybiotin-carboxyl-carrier protein => Holocarboxylase (biotin covalent bound to Lys residue of apoC) + Malonyl-CoA | cytosol | 6.4.1.2 | ECSTECEH250_RS22275 and ECSTECEH250_RS10740 | -
POR4: Pyruvate-flavodoxin oxidoreductase (EC 1.2.7.-) | Acetyl-CoA + CO2 + Reduced ferredoxin <=> CoA + Oxidized ferredoxin + H+ + Pyruvate | cytosol | 1.2.7.1 | ECSTECEH250_RS15540 | -
LDH_D: D-Lactate Dehydrogenase | D-lactate + NAD+ <=> H+ + NADH + Pyruvate | cytosol | 1.1.1.28 | ECSTECEH250_RS11645 or ECSTECEH250_RS15530 | -
PFL: pyruvate formate lyase | CoA + Pyruvate => Acetyl-CoA + Formate | cytosol | 2.3.1.54 | (ECSTECEH250_RS19005 or ECSTECEH250_RS06610 or ECSTECEH250_RS02520) or (ECSTECEH250_RS18610 or ECSTECEH250_RS19000 or ECSTECEH250_RS02515) | -
PTAr: phosphotransacetylase | Acetyl-CoA + phosphate <=> Acetyl phosphate + CoA | cytosol | 2.3.1.8 | ECSTECEH250_RS10835 | -
ACKr: acetate kinase | Acetate + ATP <=> Acetyl phosphate + ADP | cytosol | 2.7.2.1 | ECSTECEH250_RS06605 or ECSTECEH250_RS10840 | -
ACYP_2: acylphosphatase (2) | Acetyl phosphate + H2O => Acetate + H+ + phosphate | cytosol | 3.6.1.7 | ECSTECEH250_RS18290 | -
FHL: Formate-hydrogen lyase | Formate + H+ => CO2 + Hydrogen | cytosol | 1.2.1.2, 1.12.1.2 | - | -
POX: pyruvate oxidase | H2O + Pyruvate + Ubiquinone-8 => Acetate + CO2 + Ubiquinol-8 | cytosol | 1.2.2.2 | ECSTECEH250_RS18760 | -
AKGS: 2-Oxogluterate synthase | CO2 + NADH + Succinyl-CoA => 2-Oxoglutarate + CoA + NAD+ | cytosol | 1.2.4.2, 1.8.1.4, 2.3.1.61 | ECSTECEH250_RS19725 or ECSTECEH250_RS19720 | -
ALCD19: alcohol dehydrogenase (glycerol) | D-Glyceraldehyde + H+ + NADH <=> Glycerol + NAD+ | cytosol | 1.1.1.1 | ECSTECEH250_RS21550 or ECSTECEH250_RS01285 or ECSTECEH250_RS16425 or ECSTECEH250_RS04515 or ECSTECEH250_RS15100 | -
LCADi: Lactaldehyde Dehydrogenase | H2O + (S)-lactaldehyde + NAD+ => 2 H+ + L-lactate + NADH | cytosol | 1.2.1.22 | ECSTECEH250_RS04520 or ECSTECEH250_RS15375 | -
L_LACD: L-Lactate dehydrogenase, irreversible | 2 Ferricytochrome c + L-lactate => 2 Ferrocytochrome C + 2 H+ + Pyruvate | cytosol | - | ECSTECEH250_RS04420 | -
L_LACD2: L-Lactate dehydrogenase (ubiquinone) | L-lactate + Ubiquinone-8 => Pyruvate + Ubiquinol-8 | cytosol | 1.1.2.3 | ECSTECEH250_RS04420 | -
L_LACD3: L-Lactate dehydrogenase (menaquinone) | L-lactate + Menaquinone 8 => Menaquinol 8 + Pyruvate | cytosol | 1.1.2.3 | ECSTECEH250_RS04420 | -
ME2: Malic Enzyme (NADP) | L-malate + NADP+ => CO2 + NADPH + Pyruvate | cytosol | 1.1.1.40 | ECSTECEH250_RS10140 | -
PPCr: phosphoenolpyruvate carboxylase, reversible | H+ + Oxaloacetate + phosphate <=> CO2 + H2O + Phosphoenolpyruvate | cytosol | 4.1.1.31 | ECSTECEH250_RS02495 | -
DHAPT: Dihydroxyacetone phosphotransferase | glycerone + Phosphoenolpyruvate => Dihydroxyacetone phosphate + Pyruvate | cytosol | 2.7.1.121 | ECSTECEH250_RS16635 or ECSTECEH250_RS16635 or ECSTECEH250_RS16635 or ECSTECEH250_RS16630 or ECSTECEH250_RS16635 or ECSTECEH250_RS16625 | -
MGSA: Methylglyoxal Synthase | Dihydroxyacetone phosphate => methylglyoxal + phosphate | cytosol | 4.2.3.3 | ECSTECEH250_RS18315 | -
LGTHL: Lactoylglutathione Lyase | Reduced glutathione + methylglyoxal => (R)-S-lactoylglutathionate(1-) | cytosol | 4.4.1.5 | ECSTECEH250_RS14285 | -
GLYOX: Hydroxyacylglutathione Hydrolase | H2O + (R)-S-lactoylglutathionate(1-) => Reduced glutathione + H+ + D-lactate | cytosol | 3.1.2.6 | ECSTECEH250_RS22135 | -
D_LACD: D-Lactate dehydrogenase irreversible | 2 Ferricytochrome c + D-lactate => 2 Ferrocytochrome C + 2 H+ + Pyruvate | cytosol | 1.1.2.4, 1.1.2.5 | ECSTECEH250_RS11645 or ECSTECEH250_RS15530 | -
LDH_D2: D-lactate dehydrogenase | D-lactate + Ubiquinone-8 => Pyruvate + Ubiquinol-8 | cytosol | 1.1.2.4 | ECSTECEH250_RS15530 or ECSTECEH250_RS11645 | -

Genes: ECSTECEH250_RS10175, ECSTECEH250_RS16425, ECSTECEH250_RS22275, ECSTECEH250_RS10740, ECSTECEH250_RS06605, ECSTECEH250_RS10840, ECSTECEH250_RS18290, ECSTECEH250_RS19725, ECSTECEH250_RS19720, ECSTECEH250_RS21550, ECSTECEH250_RS01285, ECSTECEH250_RS04515, ECSTECEH250_RS15100, ECSTECEH250_RS16635, ECSTECEH250_RS16630, ECSTECEH250_RS16625, ECSTECEH250_RS11645, ECSTECEH250_RS15530, ECSTECEH250_RS22135, ECSTECEH250_RS04520, ECSTECEH250_RS15375, ECSTECEH250_RS14285, ECSTECEH250_RS04420, ECSTECEH250_RS10140, ECSTECEH250_RS18315, ECSTECEH250_RS19005, ECSTECEH250_RS06610, ECSTECEH250_RS02520, ECSTECEH250_RS18610, ECSTECEH250_RS19000, ECSTECEH250_RS02515, ECSTECEH250_RS15540, ECSTECEH250_RS18760, ECSTECEH250_RS02495, ECSTECEH250_RS10835